Nitrotoluene degradation in Terriglobus saanensis (strain ATCC BAA-1853 / DSM 23119 / SP1PR4)
Subsystem of Path2Models BMID000000140643, a genome-scale metabolic model of Terriglobus saanensis (strain ATCC BAA-1853 / DSM 23119 / SP1PR4). It holds 3 reactions and 1 gene.
The model assigns no subsystems; reactions are grouped by the KEGG pathway of their KEGG reaction, so a group may be only a fragment of its pathway. Arrows are two-way because the pipeline did not curate directions.

reaction | equation | compartment | EC | gene rule | PMID
MNXR17785_i: R08042 | H2O + 2-hydroxylamino-4,6-dinitrotoluene + 2 NAD(+) <-> 2 H(+) + 2 NADH(2-) + 2,4,6-trinitrotoluene | intracellular | 1.-.-.- | AciPR4_3712 | -
MNXR17762_i: R08017 | 2 H(+) + 2 NADH(2-) + 2,4,6-trinitrotoluene <-> 4-hydroxylamino-2,6-dinitrotoluene + H2O + 2 NAD(+) | intracellular | 1.-.-.- | AciPR4_3712 | -
MNXR8970_i: R08014 | 2 H(+) + 2,4,6-trinitrotoluene + 2 NADPH <-> 4-hydroxylamino-2,6-dinitrotoluene + H2O + 2 NADP(+) | intracellular | 1.-.-.-, 1.7.1.- | AciPR4_3712 | -